Folate Metabolism in an organism or community that the file does not name
Subsystem of SRR9274701.asm1 (Gibbons-Lab/2021_microbiome_course_data), a genome-scale metabolic model of an organism or community that the file does not name. It holds 13 reactions and 13 genes.
The model file names no subsystems; reactions are grouped by the subsystem or pathway that their identifiers have in BiGG, VMH, KEGG or MetaCyc, so a group may be only a fragment of its pathway.

reaction | equation | compartment | EC | gene rule | PMID
FOLR2: Folate reductase | Folate + NADPH + H+ -> 7,8-Dihydrofolate + NADP+ | cytosol | 1.5.1.3 | k141_41_70 | -
FTHFLi: Formate-tetrahydrofolate ligase | ATP + Formate + 5,6,7,8-Tetrahydrofolate -> 10-Formyltetrahydrofolate + ADP + Phosphate | cytosol | 6.3.4.3 | k141_22_37 or k141_23_127 | -
MTHFC: Methenyltetrahydrofolate cyclohydrolase | H2O + 5,10-Methenyltetrahydrofolate <-> 10-Formyltetrahydrofolate + H+ | cytosol | 1.5.1.15, 3.5.4.9 | k141_22_37 or k141_23_127 | -
GCALDD: Glycolaldehyde dehydrogenase | Glycolaldehyde + H2O + NAD+ -> Glycolate + 2 H+ + NADH | cytosol | 1.2.1.21 | k141_22_168 | -
GLYCL: Glycine Cleavage System | Glycine + NAD+ + 5,6,7,8-Tetrahydrofolate -> CO2 + 5,10-Methylenetetrahydrofolate + NADH + Ammonium | cytosol | 1.4.4.2, 1.8.1.4, 2.1.2.10 | k141_22_116 or (k141_22_116 and k141_54_17) or (k141_41_108 and k141_54_17) | -
MTHFD: Methylenetetrahydrofolate dehydrogenase (NADP) | 5,10-Methylenetetrahydrofolate + NADP+ <-> 5,10-Methenyltetrahydrofolate + NADPH | cytosol | 1.5.1.5 | k141_22_37 or k141_23_127 | -
MTHFC_1: Methenyltetrahydrofolate cyclohydrolase | H2O + 5,10-Methenyltetrahydrofolate -> 10-Formyltetrahydrofolate + H+ | cytosol | 1.5.1.15, 3.5.4.9 | k141_22_37 | -
THFAT: Tetrahydrofolate aminomethyltransferase | H2O + 5,10-Methenyltetrahydrofolate -> 5-Formyltetrahydrofolate + H+ | cytosol | 2.1.2.10 | k141_22_75 | -
FTHFCL: 5 formethyltetrahydrofolate cyclo ligase | 5-Formyltetrahydrofolate + ATP -> ADP + 5,10-Methenyltetrahydrofolate + Phosphate | cytosol | 6.3.3.2 | k141_41_182 | -
MTHFD2i: Methylenetetrahydrofolate dehydrogenase  NAD | 5,10-Methylenetetrahydrofolate + NAD+ -> 5,10-Methenyltetrahydrofolate + NADH | cytosol | 1.5.1.15 | k141_22_37 | -
MTHFR3: 5 10 methylenetetrahydrofolatereductase  NADPH | 2 H+ + 5,10-Methylenetetrahydrofolate + NADPH -> 5-Methyltetrahydrofolate + NADP+ | cytosol | 1.5.1.20 | k141_18_16 | -
HPPK: 2-amino-4-hydroxy-6-hydroxymethyldihydropteridine diphosphokinase | 2 Amino 4 hydroxy 6 hydroxymethyl 7 8 dihydropteridine + ATP -> 2 Amino 4 hydroxy 6 hydroxymethyl 7 8 dihydropteridine diphosphate + AMP + H+ | cytosol | - | k141_41_50 or k141_41_52 | -
FOLD3: Dihydropteroate synthase | 2 Amino 4 hydroxy 6 hydroxymethyl 7 8 dihydropteridine diphosphate + 4-Aminobenzoate -> Dihydropteroate + Diphosphate | cytosol | 2.5.1.15 | k141_41_51 | -